One subsystem of draft (petemeng/metagenomics-best-practices), a genome-scale metabolic model of an organism or community that the file does not name: 11 reactions and 13 genes.
The model file names no subsystems; reactions are grouped by the subsystem or pathway that their identifiers have in BiGG, VMH, KEGG or MetaCyc, so a group may be only a fragment of its pathway.

- L-Aspartate + CO2 + Ammonium <-> N-Carbamoyl-L-aspartate + H2O + 2 H+ in the cytosol. ASLP, encoded by SGB_021__k141_23774_11.
- ATP + Alpha-D-Ribose 5-phosphate <-> AMP + H+ + 5-Phospho-alpha-D-ribose 1-diphosphate in the cytosol. Phosphoribosylpyrophosphate synthetase (EC 2.7.6.1), encoded by SGB_021__k141_37222_5. MetaNetX MNXR103215.
- ATP + 5-Phospho-alpha-D-ribose 1-diphosphate -> Diphosphate + 1-(5-Phosphoribosyl)-ATP in the cytosol. ATP phosphoribosyltransferase (EC 2.4.2.17), encoded by SGB_021__k141_58034_1 or SGB_021__k141_58034_6. Rhea 18473, 18474; KEGG R01071; MetaNetX MNXR96132.
- H2O + 1-(5-Phosphoribosyl)-ATP -> H+ + Diphosphate + 1-(5-Phosphoribosyl)-AMP in the cytosol. Phosphoribosyl-ATP pyrophosphatase (EC 3.6.1.31), encoded by SGB_021__k141_27481_4 or SGB_021__k141_58034_2. Rhea 22828, 22829; KEGG R04035; MetaNetX MNXR103155.
- H2O + 1-(5-Phosphoribosyl)-AMP -> 1-(5-Phosphoribosyl)-5-[(5-phosphoribosylamino)methylideneamino]imidazole-4-carboxamide in the cytosol. Phosphoribosyl-AMP cyclohydrolase (EC 3.5.4.19), encoded by SGB_021__k141_27481_4. Rhea 20049, 20050; KEGG R04037; MetaNetX MNXR103154.
- 1-(5-Phosphoribosyl)-5-[(5-phosphoribosylamino)methylideneamino]imidazole-4-carboxamide <-> 5-[(5-phospho-1-deoxyribulos-1-ylamino)methylideneamino]-1-(5-phosphoribosyl)imidazole-4-carboxamide in the cytosol. 1-(5-phosphoribosyl)-5-[(5-phosphoribosylamino)methylideneamino)imidazole-4-carboxamide isomerase (EC 5.3.1.16), encoded by SGB_021__k141_34688_21. Rhea 15469, 15470; KEGG R04640; MetaNetX MNXR103169.
- L-Glutamine + 5-[(5-phospho-1-deoxyribulos-1-ylamino)methylideneamino]-1-(5-phosphoribosyl)imidazole-4-carboxamide -> 5-Amino-1-(5-Phospho-D-ribosyl)imidazole-4-carboxamide + D-erythro-1-(Imidazol-4-yl)glycerol 3-phosphate + L-Glutamate + H+ in the cytosol. Imidazole-glycerol-3-phosphate synthase (EC 2.4.2.-, 4.1.3.-), encoded by SGB_021__k141_15406_9 or (SGB_021__k141_15406_9 and SGB_021__k141_158_21). Rhea 24793, 24794; KEGG R04558; MetaNetX MNXR100811.
- D-erythro-1-(Imidazol-4-yl)glycerol 3-phosphate -> H2O + 3-(Imidazol-4-yl)-2-oxopropyl phosphate in the cytosol. Imidazoleglycerol-phosphate dehydratase (EC 4.2.1.19), encoded by SGB_021__k141_53921_6. Rhea 11040, 11041; KEGG R03457; MetaNetX MNXR100813.
- L-Glutamate + 3-(Imidazol-4-yl)-2-oxopropyl phosphate -> 2-Oxoglutarate + L-Histidinol phosphate in the cytosol. Histidinol-phosphate transaminase (EC 2.6.1.9), encoded by SGB_021__k141_53921_5. Rhea 23744, 23745; KEGG R03243; MetaNetX MNXR95852.
- H2O + L-Histidinol phosphate -> L-Histidinol + Phosphate in the cytosol. Histidinol-phosphatase (EC 3.1.3.15), encoded by SGB_021__k141_53921_6 or SGB_021__k141_55060_4. Rhea 14465, 14466; KEGG R03013; MetaNetX MNXR100642.
- H2O + L-Histidinol + 2 Nicotinamide adenine dinucleotide -> 3 H+ + L-Histidine + 2 Nicotinamide adenine dinucleotide - reduced in the cytosol. Histidinol dehydrogenase (EC 1.1.1.23), encoded by SGB_021__k141_18580_6. Rhea 20641, 20642; KEGG R01158; MetaNetX MNXR100587.

Subsystem: Histidine metabolism